Arginine biosynthesis - Escherichia coli O18:K1 PMV-1 (ExPEC)
KEGG pathway ecoi00220
Organism: Escherichia coli O18:K1 PMV-1 (ExPEC) (Prokaryotes > Bacteria > Enterobacteria > Escherichia)
The steps and any description are KEGG's general ones. This genome's genes are matched to them by orthology.
Class: Metabolism > Amino acid metabolism

Ornithine biosynthesis, glutamate => ornithine (module M00028, complete in this genome):
(1) L-Glutamate => N-Acetyl-L-glutamate. Acetyl-CoA + L-Glutamate <=> CoA + N-Acetyl-L-glutamate (R00259, EC 2.3.1.1). Catalysed by amino-acid N-acetyltransferase: argA (ECOPMV1_03105).
(2) N-Acetyl-L-glutamate => N-Acetyl-L-glutamate 5-phosphate. ATP + N-Acetyl-L-glutamate <=> ADP + N-Acetyl-L-glutamate 5-phosphate (R02649, EC 2.7.2.8). Catalysed by acetylglutamate kinase: argB (ECOPMV1_04362).
(3) N-Acetyl-L-glutamate 5-phosphate => N-Acetyl-L-glutamate 5-semialdehyde. N-Acetyl-L-glutamate 5-semialdehyde + Orthophosphate + NADP+ <=> N-Acetyl-L-glutamate 5-phosphate + NADPH + H+ (R03443, EC 1.2.1.38). Catalysed by N-acetyl-gamma-glutamyl-phosphate reductase: argC (ECOPMV1_04361).
(4) N-Acetyl-L-glutamate 5-semialdehyde => N-Acetylornithine. N-Acetylornithine + 2-Oxoglutarate <=> N-Acetyl-L-glutamate 5-semialdehyde + L-Glutamate (R02283, EC 2.6.1.11). Catalysed by acetylornithine/N-succinyldiaminopimelate aminotransferase: argD (ECOPMV1_03671).
(5) N-Acetylornithine => L-Ornithine. N-Acetylornithine + H2O <=> Acetate + L-Ornithine (R00669, EC 3.5.1.16). Catalysed by acetylornithine deacetylase: argE_2 (ECOPMV1_04360).

Arginine biosynthesis, ornithine => arginine (module M00844, complete in this genome):
(1) Carbamoyl phosphate + L-Ornithine => L-Citrulline. Carbamoyl phosphate + L-Ornithine <=> Orthophosphate + L-Citrulline (R01398, EC 2.1.3.3). Catalysed by ornithine carbamoyltransferase: argF (ECOPMV1_04718), argI (ECOPMV1_04722).
(2) L-Citrulline + L-Aspartate => N-(L-Arginino)succinate. ATP + L-Citrulline + L-Aspartate <=> AMP + Diphosphate + N-(L-Arginino)succinate (R01954, EC 6.3.4.5). Catalysed by argininosuccinate synthase: argG (ECOPMV1_03481).
(3) N-(L-Arginino)succinate => L-Arginine + Fumarate. N-(L-Arginino)succinate <=> Fumarate + L-Arginine (R01086, EC 4.3.2.1). Catalysed by argininosuccinate lyase: argH (ECOPMV1_04363).

Ornithine-ammonia cycle (module M00978, partly present):
(1) Ammonia => L-Glutamine. ATP + L-Glutamate + Ammonia <=> ADP + Orthophosphate + L-Glutamine (R00253, EC 6.3.1.2). Catalysed by glutamine synthetase: glnA (ECOPMV1_04233).
(2) L-Glutamine => Carbamoyl phosphate. 2 ATP + L-Glutamine + HCO3- + H2O <=> 2 ADP + Orthophosphate + L-Glutamate + Carbamoyl phosphate (R00575, EC 6.3.5.5). Catalysed by carbamoyl-phosphate synthase large subunit: carB (ECOPMV1_00032); carbamoyl-phosphate synthase small subunit: carA (ECOPMV1_00031).
(3) Carbamoyl phosphate => L-Citrulline. Reaction R01398 (argF, argI), as in step 1 of module M00844.
(4) L-Citrulline => N-(L-Arginino)succinate. Reaction R01954 (argG), as in step 2 of module M00844.
(5) N-(L-Arginino)succinate => L-Arginine. Reaction R01086 (argH), as in step 3 of module M00844.
(6) L-Arginine => CO2 + Ammonia. Reaction R13308. No gene is listed for this step.

Further reactions:
* N-Acetyl-L-citrulline => L-Citrulline. N-Acetyl-L-citrulline + H2O <=> Acetate + L-Citrulline (R09107, EC 3.5.1.16). Catalysed by acetylornithine deacetylase: argE_2.
* Ammonia <=> Carbamoyl phosphate. ATP + Ammonia + HCO3- <=> ADP + Carbamoyl phosphate + H2O (R00150, EC 2.7.2.2). Catalysed by carbamate kinase: arcC2 (ECOPMV1_00325), arcC1_1 (ECOPMV1_00509), arcC1_2 (ECOPMV1_03146), arcC1_3 (ECOPMV1_04178), arcC1_4 (ECOPMV1_04719).
* L-Glutamate <=> Ammonia. L-Glutamate + NADP+ + H2O <=> 2-Oxoglutarate + Ammonia + NADPH + H+ (R00248, EC 1.4.1.4). Catalysed by glutamate dehydrogenase (NADP+): gdhA (ECOPMV1_01859).
* L-Arginine <=> L-Citrulline. L-Arginine + H2O <=> L-Citrulline + Ammonia (R00552, EC 3.5.3.6). Catalysed by arginine deiminase: arcA_1 (ECOPMV1_04720).
* L-Glutamine => Ammonia. L-Glutamine + H2O <=> L-Glutamate + Ammonia (R00256, EC 3.5.1.2, 6.3.5.5). Catalysed by glutaminase: glsA1 (ECOPMV1_00475), glsA (ECOPMV1_01651); carbamoyl-phosphate synthase large subunit: carB; carbamoyl-phosphate synthase small subunit: carA.
* 2-Oxoglutarate => L-Glutamate. L-Alanine + 2-Oxoglutarate <=> Pyruvate + L-Glutamate (R00258, EC 2.6.1.2). Catalysed by alanine-synthesizing transaminase: ECOPMV1_02449.
* 2-Oxoglutarate => L-Glutamate. L-Aspartate + 2-Oxoglutarate <=> Oxaloacetate + L-Glutamate (R00355, EC 2.6.1.1). Catalysed by aspartate aminotransferase: aspC_1 (ECOPMV1_00965).

Compounds on the reference map, across all species:
CO2; Ammonia; L-Glutamate; 2-Oxoglutarate; L-Aspartate; L-Arginine; L-Glutamine; L-Ornithine; Urea; Fumarate; Carbamoyl phosphate; L-Citrulline; N-Acetylornithine; N-Acetyl-L-glutamate; Urea-1-carboxylate; N-Acetyl-L-glutamate 5-semialdehyde; N-(L-Arginino)succinate; N-Acetyl-L-glutamate 5-phosphate; N-Acetyl-L-citrulline; LysW-L-glutamate; LysW-L-glutamyl 5-phosphate; LysW-L-glutamate 5-semialdehyde; LysW-L-ornithine

Modules complete in this genome:
* Ornithine biosynthesis, glutamate => ornithine (M00028)
* Arginine biosynthesis, ornithine => arginine (M00844)

Related pathways:
* Citrate cycle (TCA cycle); Pyrimidine metabolism; Alanine, aspartate and glutamate metabolism; Arginine and proline metabolism; D-Amino acid metabolism; Nitrogen metabolism
